Citric Acid Cycle in an organism or community that the file does not name
Subsystem of SRR9220303.asm1 (Gibbons-Lab/2021_microbiome_course_data), a genome-scale metabolic model of an organism or community that the file does not name. It holds 13 reactions and 17 genes.
The model file names no subsystems; reactions are grouped by the subsystem or pathway that their identifiers have in BiGG, VMH, KEGG or MetaCyc, so a group may be only a fragment of its pathway.

- FADH2 + Fumarate → FAD + Succinate in the cytosol. FRD (EC 1.3.5.1), encoded by k141_61_28 or (k141_61_27 and k141_61_28).
- ATP + CoA + Succinate ⇌ ADP + Phosphate + Succinyl-CoA in the cytosol. Succinyl-CoA synthetase (ADP-forming) (EC 6.2.1.5), encoded by k141_13_28 and k141_13_29.
- Fumarate + Menaquinol 8 → Menaquinone 8 + Succinate in the cytosol. Fumarate reductase, encoded by k141_1_11 or k141_61_28 or (k141_61_27 and k141_61_28).
- 2-Demethylmenaquinol 8 + Fumarate → 2-Demethylmenaquinone 8 + Succinate in the cytosol. Fumarate reductase (EC 1.3.99.1), encoded by k141_1_11 or k141_61_28 or (k141_61_27 and k141_61_28).
- Fumarate + H2O ⇌ L-Malate in the cytosol. Fumarase (EC 4.2.1.2), encoded by k141_20_87.
- L-Malate + NAD+ ⇌ H+ + NADH + Oxaloacetate in the cytosol. Malate dehydrogenase (EC 1.1.1.299, 1.1.1.37), encoded by k141_13_50 or k141_14_71 or k141_1_88.
- Acetyl-CoA + H2O + Oxaloacetate → Citrate + CoA + H+ in the cytosol. Citrate synthase (EC 2.3.3.1, 2.3.3.16, 2.3.3.3), encoded by k141_74_61.
- Citrate ⇌ Isocitrate in the cytosol. Aconitate hydratase (EC 4.2.1.3), encoded by k141_52_23 or k141_8_15 or (k141_52_22 and k141_52_23).
- Cis-Aconitate + H2O ⇌ Isocitrate in the cytosol. Aconitase (half-reaction B, Isocitrate hydro-lyase) (EC 4.2.1.3), encoded by k141_52_23 or k141_8_15.
- Isocitrate + NADP+ ⇌ 2-Oxoglutarate + CO2 + NADPH in the cytosol. Isocitrate dehydrogenase (NADP) (EC 1.1.1.42), encoded by k141_54_50 or k141_6_29.
- 2-Oxoglutarate + CoA + NAD+ → CO2 + NADH + Succinyl-CoA in the cytosol. 2-Oxogluterate dehydrogenase (EC 1.2.1.52, 1.2.4.2, 1.8.1.4, 2.3.1.61), encoded by k141_22_103 or k141_75_81.
- Citrate ⇌ Cis-Aconitate + H2O in the cytosol. Aconitase (half-reaction A, Citrate hydro-lyase) (EC 4.2.1.3), encoded by k141_52_23 or k141_8_15.
- FADH2 + Fumarate → FAD + Succinate in the cytosol. Succinate dehydrogenase (EC 1.3.5.1), encoded by k141_61_28 or (k141_61_27 and k141_61_28).

Genes: k141_52_23, k141_8_15, k141_52_22, k141_22_103, k141_75_81, k141_74_61, k141_61_28, k141_61_27, k141_1_11, k141_20_87, k141_54_50, k141_6_29, k141_13_50, k141_14_71, k141_1_88, k141_13_28, k141_13_29